AGORA2 Escherichia coli KTE11: Glutathione metabolism
Organism: Escherichia coli KTE11
8 reactions and 13 genes.

reaction | equation | compartment | EC | gene rule | PMID
(5-Glutamyl)-peptide:amino-acid 5-glutamyltransferase | L-3-Cyanoalanine + L-glutamate + H+ <-> gamma-Glutamyl-beta-cyanoalanine + H2O | cytosol | 2.3.2.2 | WCO_RS05670 | -
(5-Glutamyl)-peptide:amino-acid 5-glutamyltransferase | L-3-Cyanoalanine + L-glutamate + 2 H+ -> gamma-Glutamyl-3-aminopropiononitrile + CO2 + H2O | cytosol | 2.3.2.2 | WCO_RS05670 | -
Alanyl Aminopeptidase (Cys-Gly) | L-cysteinylglycine + H2O -> L-cysteine + Glycine | cytosol | 3.4.11.1, 3.4.11.2, 3.4.11.23, 3.4.13.-, 3.4.13.18 | WCO_RS00210 or WCO_RS01470 or WCO_RS10510 or WCO_RS17095 or WCO_RS20285 or WCO_RS17685 or WCO_RS09940 or (WCO_RS17685 or WCO_RS01330) | -
Gamma-Glutamylcysteine Synthetase | ATP + L-cysteine + L-glutamate -> ADP + gamma-L-Glutamyl-L-cysteine + H+ + phosphate | cytosol | 6.3.2.2 | WCO_RS09340 | -
Glutathione Synthetase | ATP + gamma-L-Glutamyl-L-cysteine + Glycine -> ADP + Reduced glutathione + H+ + phosphate | cytosol | 6.3.2.3 | WCO_RS08095 | -
Glutathione Peroxidase | 2 Reduced glutathione + Hydrogen peroxide -> Oxidized glutathione + 2 H2O | cytosol | 1.11.1.9 | WCO_RS15195 | -
glutathione disulfide reductase | 2 Reduced glutathione + NADP+ <-> Oxidized glutathione + H+ + NADPH | cytosol | 1.8.1.7 | WCO_RS05400 | -
Gamma-glutamyltransferase | L-cysteinylglycine + L-glutamate -> Reduced glutathione + H2O | cytosol | 2.3.2.2 | WCO_RS05670 | -

Genes: WCO_RS05670, WCO_RS00210, WCO_RS01470, WCO_RS10510, WCO_RS17095, WCO_RS20285, WCO_RS17685, WCO_RS09940, WCO_RS01330, WCO_RS09340, WCO_RS15195, WCO_RS05400, WCO_RS08095